One subsystem of lane122s000517_bin.1.p (franciscozorrilla/soil_auxo), a genome-scale metabolic model of an organism or community that the file does not name: 12 reactions and 17 genes.
The model file names no subsystems; reactions are grouped by the subsystem or pathway that their identifiers have in BiGG, VMH, KEGG or MetaCyc, so a group may be only a fragment of its pathway.

1. Acetyl CoA C acyltransferase  decanoyl CoA, EC 2.3.1.16
   Acetyl-CoA + Decanoyl CoA <-> 3-Oxododecanoyl-CoA + CoA  (cytosol)
   Genes: NODE_2_length_853550_cov_63_413624_212

2. Acetyl CoA C acyltransferase  dodecanoyl CoA
   Acetyl-CoA + Dodecanoyl CoA n C120CoA <-> 3-Oxotetradecanoyl-CoA + CoA  (cytosol)
   Genes: NODE_2_length_853550_cov_63_413624_212

3. Acyl CoA dehydrogenase  2 methylbutnoyl CoA, EC 1.3.99.2
   2 2-Methylbutanoyl-CoA + O2 -> 2 Trans-2-Methylbut-2-enoyl-CoA + 2 H2O  (cytosol)
   Genes: NODE_14_length_44107_cov_49_819010_19 or NODE_2_length_853550_cov_63_413624_211 or NODE_3_length_725817_cov_52_494282_609

4. Acyl CoA dehydrogenase  decanoyl CoA, EC 1.3.99.3
   Decanoyl CoA + NAD+ <-> Trans-Dec-2-enoyl-CoA + H+ + NADH  (cytosol)
   Genes: NODE_2_length_853550_cov_63_413624_597 or NODE_2_length_853550_cov_63_413624_598

5. Acyl CoA dehydrogenase  dodecanoyl CoA
   Dodecanoyl CoA n C120CoA + NAD+ <-> H+ + NADH + Trans Dodec 2 enoyl CoA  (cytosol)
   Genes: NODE_2_length_853550_cov_63_413624_597 or NODE_2_length_853550_cov_63_413624_598

6. 3 hydroxyacyl CoA dehydratase  3 hydroxydodecanoyl CoA, EC 4.2.1.17, 4.2.1.74
   (S)-3-Hydroxydodecanoyl-CoA <-> H2O + Trans Dodec 2 enoyl CoA  (cytosol)
   Genes: NODE_14_length_44107_cov_49_819010_24 or NODE_7_length_132102_cov_58_324226_36

7. Acyl-CoA dehydrogenase (hexadecanoyl-CoA)
   NAD+ + Palmitoyl-CoA (n-C16:0CoA) <-> H+ + Trans-Hexadec-2-enoyl-CoA + NADH  (cytosol)
   Genes: NODE_2_length_853550_cov_63_413624_597 or NODE_2_length_853550_cov_63_413624_598

8. Enoyl CoA hydratase  bacterial, EC 4.2.1.17
   2-Methylprop-2-enoyl-CoA + H2O + H+ <-> S 3 Hydroxyisobutyryl CoA C25H38N7O18P3S  (cytosol)
   Genes: NODE_14_length_44107_cov_49_819010_24 or NODE_7_length_132102_cov_58_324226_36

9. 3 hydroxyacyl CoA dehydrogenase  acetoacetyl CoA, EC 1.1.1.35
   Acetoacetyl-CoA + H+ + NADH <-> S 3 Hydroxybutyryl CoA + NAD+  (cytosol)
   Genes: NODE_2_length_853550_cov_63_413624_213 or NODE_2_length_853550_cov_63_413624_599

10. 3 hydroxyacyl CoA dehydratase  3 hydroxybutanoyl CoA, EC 4.2.1.150, 4.2.1.17, 4.2.1.55
   S 3 Hydroxybutyryl CoA <-> Crotonoyl-CoA + H2O  (cytosol)
   Genes: NODE_14_length_44107_cov_49_819010_24 or NODE_7_length_132102_cov_58_324226_36

11. 3 hydroxyacyl CoA dehydrogenase
   3-Hydroxy-2-methylpropanoate + NAD+ -> H+ + S Methylmalonate semialdehyde + NADH  (cytosol)
   Genes: NODE_2_length_853550_cov_63_413624_213

12. B-ketoacyl synthetase (n-C14:0), EC 2.3.1.41
   Acetyl-CoA + 17 H+ + 6 Malonyl CoA + 12 NADPH -> 6 CO2 + 7 CoA + 5 H2O + 12 NADP+ + Tetradecanoate (n-C14:0)  (cytosol)
   Genes: (NODE_1_length_871958_cov_52_655330_217 and NODE_1_length_871958_cov_52_655330_218 and NODE_1_length_871958_cov_52_655330_259 and NODE_1_length_871958_cov_52_655330_639 and NODE_1_length_871958_cov_52_655330_640) or (NODE_1_length_871958_cov_52_655330_218 and NODE_1_length_871958_cov_52_655330_639 and NODE_1_length_871958_cov_52_655330_640 and NODE_2_length_853550_cov_63_413624_517 and NODE_5_length_200462_cov_59_385373_16)

Subsystem: Lipids